Starch and sucrose metabolism in Collinsella ihuae GD8
Subsystem of EMBL GEMs Collinsella ihuae GD8, a genome-scale metabolic model of Collinsella ihuae GD8. It holds 3 reactions and 3 genes.
The model file names no subsystems; reactions are grouped by the subsystem or pathway that their identifiers have in BiGG, VMH, KEGG or MetaCyc, so a group may be only a fragment of its pathway.

reaction | equation | compartment | EC | gene rule | PMID
FFSD1r: Beta-fructofuranosidase | H2O + Alpha,alpha'-Trehalose 6-phosphate => D-Fructose + D-Glucose 6-phosphate | cytosol | - | WP_066831710.1 | -
MAL6PG: Maltose 6  phosphate glucosidase | H2O + Maltose 6'-phosphate => D-Glucose 6-phosphate + D-Glucose | cytosol | 3.2.1.122 | WP_066831710.1 | -
MALT: Alpha glucosidase | H2O + Maltose => 2 D-Glucose | cytosol | 3.2.1.20 | WP_066832493.1 or WP_066833498.1 | -